S1SBMLmodel (Benjamin-Reyes-S/MitoCore-curation-workflow): Reactions with no subsystem
Organism: Homo sapiens
1 reaction.

- Glycogen C6H10O5 [extracellular space] <-> Glycogen C6H10O5 [cytosol]. Glycogen transport, no gene assigned.